NAD(P)/NADPH interconversion in an organism or community that the file does not name
Subsystem of B_wexlerae (DriesClose/Validation-PaRMMoSaHN), a genome-scale metabolic model of an organism or community that the file does not name. It holds 7 reactions and 1 gene.

1. ATP:NAD+ 2'-phosphotransferase (rxn00077_c0), EC 2.7.1.23
   ATP + NAD → H+ + ADP + NADP  (cytosol)
   Genes: KMAKEL_15605

2. ATP:NADH 2'-phosphotransferase (rxn00078_c0), EC 2.7.1.86, 2.7.1.96
   ATP + NADH → H+ + ADP + NADPH  (cytosol)
   Genes: KMAKEL_15605

3. NAD kinase (GTP) (rxn10056_c0), EC 2.7.1.23
   NAD + GTP → H+ + NADP + GDP  (cytosol)
   Genes: KMAKEL_15605

4. NAD kinase (dATP) (rxn10057_c0), EC 2.7.1.23
   NAD + dATP → H+ + NADP + dADP  (cytosol)
   Genes: KMAKEL_15605

5. NAD kinase (dGTP) (rxn10058_c0), EC 2.7.1.23
   NAD + dGTP → H+ + NADP + dGDP  (cytosol)
   Genes: KMAKEL_15605

6. NAD kinase (dCTP) (rxn10059_c0), EC 2.7.1.23
   NAD + dCTP → H+ + NADP + dCDP  (cytosol)
   Genes: KMAKEL_15605

7. NAD kinase (dTTP) (rxn10060_c0), EC 2.7.1.23
   NAD + TTP → H+ + NADP + dTDP  (cytosol)
   Genes: KMAKEL_15605